RA2 (SystemsBioinformatics/pub-data): Pantothenate and CoA biosynthesis
Organism: Pseudomonas putida KT2440
15 reactions and 16 genes.

1. pyruvate:pyruvate acetaldehydetransferase (decarboxylating);, EC 2.2.1.6
   2 Pyruvate → CO2 + 2-Acetolactate  (system)
   Genes: PP_4680 or PP_1157 or PP_3365 or PP_4679

2. 2,3-Dihydroxy-3-methylbutanoate:NADP+ oxidoreductase (isomerizing), EC 1.1.1.86
   NADPH + H+ + 2-Acetolactate → NADP+ + 2,3-Dihydroxy-3-methylbutanoate  (system)
   Genes: PP_4678

3. 2,3-Dihydroxy-3-methylbutanoate hydro-lyase, EC 4.2.1.9
   2,3-Dihydroxy-3-methylbutanoate → H2O + 3-Methyl-2-oxobutanoic acid  (system)
   Genes: PP_5128

4. 5,10-Methylenetetrahydrofolate:3-methyl-2-oxobutanoate hydroxymethyltransferase, EC 2.1.2.11
   H2O + 3-Methyl-2-oxobutanoic acid + 5,10-Methylenetetrahydrofolate ⇌ Tetrahydrofolate + 2-Dehydropantoate  (system)
   Genes: PP_4699

5. (R)-Pantoate:NADP+ 2-oxidoreductase, EC 1.1.1.169
   NADP+ + (R)-Pantoate ⇌ NADPH + H+ + 2-Dehydropantoate  (system)
   Genes: PP_2998 or PP_1351 or PP_2325

6. [Acyl-carrier-protein] 4'-pantetheine-phosphohydrolase, EC 3.1.4.14
   H2O + Acyl-carrier protein → Pantetheine 4'-phosphate + Apo-[acyl-carrier-protein]  (system)
   Genes: PP_0922

7. ATP:pantetheine-4'-phosphate adenylyltransferase, EC 2.7.7.3
   ATP + Pantetheine 4'-phosphate ⇌ Diphosphate + Dephospho-CoA  (system)
   Genes: PP_5123

8. ATP:dephospho-CoA 3'-phosphotransferase, EC 2.7.1.24
   ATP + Dephospho-CoA ⇌ ADP + CoA  (system)
   Genes: PP_0631

9. Dephospho-CoA nucleotidohydrolase, EC 3.6.1.9
   H2O + Dephospho-CoA ⇌ AMP + Pantetheine 4'-phosphate  (system)
   Genes: PP_1657

10. N-[(R)-4'-Phosphopantothenoyl]-L-cysteine carboxy-lyase, EC 4.1.1.36
   (R)-4'-Phosphopantothenoyl-L-cysteine ⇌ CO2 + Pantetheine 4'-phosphate  (system)
   Genes: PP_5285

11. ATP:pantothenate 4'-phosphotransferase, EC 2.7.1.33, 2.7.1.34
   ATP + Pantetheine → ADP + Pantetheine 4'-phosphate  (system)
   Genes: PP_0438

12. ATP:pantothenate 4'-phosphotransferase, EC 2.7.1.33
   ATP + Pantothenate ⇌ ADP + D-4'-Phosphopantothenate  (system)
   Genes: PP_0438

13. (R)-4'-Phosphopantothenate:L-cysteine ligase, EC 6.3.2.5
   ATP + L-Cysteine + D-4'-Phosphopantothenate ⇌ Diphosphate + AMP + (R)-4'-Phosphopantothenoyl-L-cysteine  (system)
   Genes: PP_5285

14. (R)-4'-Phosphopantothenate:L-cysteine ligase, EC 6.3.2.5
   CTP + L-Cysteine + D-4'-Phosphopantothenate ⇌ Diphosphate + CMP + (R)-4'-Phosphopantothenoyl-L-cysteine  (system)
   Genes: PP_5285

15. ATP:pantothenate 4'-phosphotransferase, EC 2.7.1.33
   ATP + N-((R)-Pantothenoyl)-L-cysteine → ADP + (R)-4'-Phosphopantothenoyl-L-cysteine  (system)
   Genes: PP_0438